Metabolic pathways - Haemophilus pittmaniae (part 4 of 5)
KEGG pathway hpit01100
Organism: Haemophilus pittmaniae (Prokaryotes > Bacteria > other Gammaproteobacteria > Haemophilus)
Projected from a reference pathway through KEGG orthologs, so not all of it need apply to this organism.

Further reactions
- Thiamine <=> Thiamin diphosphate. ATP + Thiamine <=> AMP + Thiamin diphosphate (R00619, EC 2.7.6.2). Catalysed by thiamine pyrophosphokinase: thiN (NCTC13334_00782).
- 7,8-Diaminononanoate <=> Dethiobiotin. ATP + 7,8-Diaminononanoate + CO2 <=> ADP + Orthophosphate + Dethiobiotin (R03182, EC 6.3.3.3). Catalysed by dethiobiotin synthetase: bioD1 (NCTC13334_01732).
- Dethiobiotin <=> Biotin. Dethiobiotin + Sulfur donor + 2 S-Adenosyl-L-methionine + 2 e- + 2 H+ <=> Biotin + 2 L-Methionine + 2 5'-Deoxyadenosine (R01078, EC 2.8.1.6). Catalysed by biotin synthase: bioB (NCTC13334_01317).
- L-Threonine <=> 2-Oxobutanoate. L-Threonine <=> 2-Oxobutanoate + Ammonia (R00996, EC 4.3.1.19). Catalysed by threonine dehydratase: ilvA (NCTC13334_00663).
- (Gal)1 (GlcNAc)2 (S)1 <=> (Gal)1 (GlcNAc)1 (S)1. G13074 + H2O <=> G01391 + N-Acetyl-D-glucosamine (R07809, EC 3.2.1.52). Catalysed by hexosaminidase: strH (NCTC13334_01478).
- (Gal)1 (GlcNAc)2 (S)2 <=> (Gal)1 (GlcNAc)1 (S)1. G13073 + H2O <=> G01391 + N-Acetyl-D-glucosamine 6-sulfate (R07810, EC 3.2.1.52). Catalysed by hexosaminidase: strH.
- 7,8-Dihydroneopterin 3'-triphosphate <=> 6-Pyruvoyltetrahydropterin. 7,8-Dihydroneopterin 3'-triphosphate <=> 6-Pyruvoyltetrahydropterin + Triphosphate (R04286, EC 4.2.3.12). Catalysed by 6-pyruvoyltetrahydropterin/6-carboxytetrahydropterin synthase: queD.
- N-Acetyl-D-mannosamine <=> N-Acetyl-D-mannosamine 6-phosphate. ATP + N-Acetyl-D-mannosamine <=> ADP + N-Acetyl-D-mannosamine 6-phosphate (R02705, EC 2.7.1.60). Catalysed by N-acylmannosamine kinase: nanK (NCTC13334_00447).
- (2R)-3-Sulfolactate <=> 3-Sulfopyruvate. (2R)-3-Sulfolactate + NAD+ <=> 3-Sulfopyruvate + NADH + H+ (R07136, EC 1.1.1.37). Catalysed by malate dehydrogenase: mdh.
- L-Aspartate 4-semialdehyde <=> L-2,4-Diaminobutanoate. L-Glutamate + L-Aspartate 4-semialdehyde <=> 2-Oxoglutarate + L-2,4-Diaminobutanoate (R06977, EC 2.6.1.76). Catalysed by diaminobutyrate-2-oxoglutarate transaminase: dat (NCTC13334_01172).
- O-Phospho-L-homoserine <=> L-Threonine. O-Phospho-L-homoserine + H2O <=> L-Threonine + Orthophosphate (R01466, EC 4.2.3.1). Catalysed by threonine synthase: thrC (NCTC13334_02004).
- L-Serine <=> Pyruvate. L-Serine <=> Pyruvate + Ammonia (R00220, EC 4.3.1.17, 4.3.1.19). Catalysed by L-serine dehydratase: sdaB (NCTC13334_00168); threonine dehydratase: ilvA.
- 8-Amino-7-(carboxyamino)nonanoate <=> Dethiobiotin. 8-Amino-7-(carboxyamino)nonanoate + ATP <=> Dethiobiotin + ADP + Orthophosphate (R12934, EC 6.3.3.3). Catalysed by dethiobiotin synthetase: bioD1.
- dTDP-glucose <=> dTDP-4-oxo-6-deoxy-D-glucose. dTDP-glucose <=> dTDP-4-oxo-6-deoxy-D-glucose + H2O (R06513, EC 4.2.1.46). Catalysed by dTDP-glucose 4,6-dehydratase: rffG (NCTC13334_01000).
- 1D-myo-Inositol 3-phosphate <=> myo-Inositol. 1D-myo-Inositol 3-phosphate + H2O <=> myo-Inositol + Orthophosphate (R01187, EC 3.1.3.25). Catalysed by myo-inositol-1(or 4)-monophosphatase: suhB (NCTC13334_01246).
- gamma-L-Glutamylputrescine <=> gamma-Glutamyl-gamma-aminobutyraldehyde. gamma-L-Glutamylputrescine + H2O + Oxygen <=> gamma-Glutamyl-gamma-aminobutyraldehyde + Ammonia + Hydrogen peroxide (R07415, EC 1.4.3.-). Catalysed by gamma-glutamylputrescine oxidase: puuB (NCTC13334_00861).
- (S)-Malate <=> Pyruvate + CO2. (S)-Malate + NADP+ <=> Pyruvate + CO2 + NADPH + H+ (R00216, EC 1.1.1.40). Catalysed by malate dehydrogenase (oxaloacetate-decarboxylating)(NADP+): maeB (NCTC13334_01890).
- Dihydrolipoylprotein <=> Lipoylprotein. Dihydrolipoylprotein + NAD+ <=> Lipoylprotein + NADH + H+ (R03815, EC 1.8.1.4). Catalysed by dihydrolipoyl dehydrogenase: lpdA.
- sn-Glycerol 3-phosphate <=> 1-Acyl-sn-glycerol 3-phosphate. sn-Glycerol 3-phosphate + Acyl-CoA <=> 1-Acyl-sn-glycerol 3-phosphate + CoA (R00851, EC 2.3.1.15). Catalysed by glycerol-3-phosphate O-acyltransferase: plsB (NCTC13334_02022).
- 1-Acyl-sn-glycerol 3-phosphate <=> Phosphatidate. Phosphatidate + CoA <=> 1-Acyl-sn-glycerol 3-phosphate + Acyl-CoA (R02241, EC 2.3.1.51). Catalysed by 1-acyl-sn-glycerol-3-phosphate acyltransferase: plsC_3 (NCTC13334_00876).
- (S)-1-Pyrroline-5-carboxylate <=> L-Proline. L-Proline + NAD+ <=> (S)-1-Pyrroline-5-carboxylate + NADH + H+ (R01248, EC 1.5.1.2). Catalysed by pyrroline-5-carboxylate reductase: proC.
- 1,6-Anhydro-N-acetyl-beta-muramate <=> N-Acetylmuramic acid 6-phosphate. ATP + 1,6-Anhydro-N-acetyl-beta-muramate + H2O <=> ADP + N-Acetylmuramic acid 6-phosphate (R12755, EC 2.7.1.170). Catalysed by anhydro-N-acetylmuramic acid kinase: anmK (NCTC13334_00107).
- L-Arogenate <=> L-Phenylalanine. L-Arogenate <=> L-Phenylalanine + H2O + CO2 (R00691, EC 4.2.1.51). Catalysed by chorismate mutase / prephenate dehydratase: pheA.
- N-Acetyl-D-glucosamine <=> N-Acetyl-D-glucosamine 6-phosphate. ATP + N-Acetyl-D-glucosamine <=> ADP + N-Acetyl-D-glucosamine 6-phosphate (R01201, EC 2.7.1.59). Catalysed by N-acetylglucosamine kinase: nagK (NCTC13334_01856).
- Nitrite <=> Ammonia. Ammonia + 2 H2O + 6 Ferricytochrome c <=> Nitrite + 6 Ferrocytochrome c + 6 H+ (R05712, EC 1.7.2.2). Catalysed by nitrite reductase (cytochrome c-552): nrfA (NCTC13334_00029).
- Starch <=> D-Glucose 1-phosphate. Starch + Orthophosphate <=> Amylose + D-Glucose 1-phosphate (R02111, EC 2.4.1.1). Catalysed by glycogen phosphorylase: glgP (NCTC13334_01335), malP (NCTC13334_01556); 4-alpha-glucanotransferase: malQ_1 (NCTC13334_01334), malQ_2 (NCTC13334_01551); glycogen debranching enzyme: glgX (NCTC13334_01553).
- UDP-alpha-D-galactose <=> UDP-alpha-D-galactofuranose (R00505, EC 5.4.99.9). Catalysed by UDP-galactopyranose mutase: rfbD (NCTC13334_00996).
- Hexadecanoic acid <=> Palmitoyl-CoA. ATP + Hexadecanoic acid + CoA <=> AMP + Palmitoyl-CoA + Diphosphate (R01280, EC 6.2.1.3). Catalysed by long-chain-fatty-acid---CoA ligase: fadD (NCTC13334_01470), NCTC13334_02049.
- D-Ribose 5-phosphate <=> 5-Phospho-alpha-D-ribose 1-diphosphate. ATP + D-Ribose 5-phosphate <=> AMP + 5-Phospho-alpha-D-ribose 1-diphosphate (R01049, EC 2.7.6.1). Catalysed by ribose-phosphate pyrophosphokinase: prsA (NCTC13334_01518).
- 2-Oxoadipate <=> Glutaryl-CoA. 2-Oxoadipate + CoA + NAD+ <=> Glutaryl-CoA + CO2 + NADH + H+ (R01933, EC 1.2.1.-). Catalysed by dihydrolipoyl dehydrogenase: lpdA; 2-oxoglutarate dehydrogenase E2 component (dihydrolipoamide succinyltransferase): sucB.
- Malonyl-[acyl-carrier protein] + Hexadecanoyl-[acp] <=> 3-Oxostearoyl-[acp]. Hexadecanoyl-[acp] + Malonyl-[acyl-carrier protein] <=> 3-Oxostearoyl-[acp] + Acyl-carrier protein + CO2 (R07762, EC 2.3.1.179, 2.3.1.41). Catalysed by 3-oxoacyl-[acyl-carrier-protein] synthase I: fabF_1, fabF_3, fabB; 3-oxoacyl-[acyl-carrier-protein] synthase II: fabF_2.
- 3-Oxostearoyl-[acp] <=> (3R)-3-Hydroxyoctadecanoyl-[acyl-carrier protein]. 3-Oxostearoyl-[acp] + NADPH + H+ <=> (3R)-3-Hydroxyoctadecanoyl-[acyl-carrier protein] + NADP+ (R07763, EC 1.1.1.100). Catalysed by 3-oxoacyl-[acyl-carrier protein] reductase: fabG_1, fabG_2.
- (3R)-3-Hydroxyoctadecanoyl-[acyl-carrier protein] <=> (2E)-Octadecenoyl-[acp]. (3R)-3-Hydroxyoctadecanoyl-[acyl-carrier protein] <=> (2E)-Octadecenoyl-[acp] + H2O (R07764, EC 2.3.1.-, 4.2.1.-). Catalysed by 3-hydroxyacyl-[acyl-carrier-protein] dehydratase: fabZ.
- (2E)-Octadecenoyl-[acp] <=> Octadecanoyl-[acyl-carrier protein]. (2E)-Octadecenoyl-[acp] + NADH + H+ <=> Octadecanoyl-[acyl-carrier protein] + NAD+ (R07765, EC 1.3.1.9). Catalysed by enoyl-[acyl-carrier protein] reductase I: fabI.
- CoA <=> Acyl-carrier protein. CoA + Apo-[acyl-carrier protein] <=> Adenosine 3',5'-bisphosphate + Acyl-carrier protein (R01625, EC 2.7.8.-). Catalysed by 4'-phosphopantetheinyl transferase: sfp (NCTC13334_02003).
- Pantetheine 4'-phosphate <=> Dephospho-CoA. Dephospho-CoA + H2O <=> Pantetheine 4'-phosphate + AMP (R03036, EC 3.6.1.9). Catalysed by nucleoside triphosphate diphosphatase: mazG (NCTC13334_00467).
- Propanoyl-CoA <=> Propanoyl phosphate. Propanoyl-CoA + Orthophosphate <=> Propanoyl phosphate + CoA (R00921, EC 2.3.1.8). Catalysed by phosphate acetyltransferase: pta.
- Fumarate <=> L-Aspartate. L-Aspartate <=> Fumarate + Ammonia (R00490, EC 4.3.1.1). Catalysed by aspartate ammonia-lyase: aspA (NCTC13334_00118).
- L-Glutamate <=> L-Glutamine. L-Glutamine + H2O <=> L-Glutamate + Ammonia (R00256, EC 6.3.5.5). Catalysed by carbamoyl-phosphate synthase large subunit: carB; carbamoyl-phosphate synthase small subunit: carA.
- L-Glutamate <=> D-Glutamate (R00260, EC 5.1.1.3). Catalysed by glutamate racemase: murI (NCTC13334_02043).
- L-Glutamate <=> (S)-1-Pyrroline-5-carboxylate. (S)-1-Pyrroline-5-carboxylate + NAD+ + 2 H2O <=> L-Glutamate + NADH + H+ (R00707, EC 1.2.1.88). Catalysed by RHH-type transcriptional regulator, proline utilization regulon repressor / proline dehydrogenase / delta 1-pyrroline-5-carboxylate dehydrogenase: putA.
- (4R)-4-Hydroxy-2-oxoglutarate <=> L-erythro-4-Hydroxyglutamate. L-erythro-4-Hydroxyglutamate + 2-Oxoglutarate <=> (4R)-4-Hydroxy-2-oxoglutarate + L-Glutamate (R05052, EC 2.6.1.1). Catalysed by aspartate aminotransferase: aspC.
- L-erythro-4-Hydroxyglutamate <=> L-1-Pyrroline-3-hydroxy-5-carboxylate. L-1-Pyrroline-3-hydroxy-5-carboxylate + NAD+ + 2 H2O <=> L-erythro-4-Hydroxyglutamate + NADH + H+ (R04444, EC 1.2.1.88). Catalysed by RHH-type transcriptional regulator, proline utilization regulon repressor / proline dehydrogenase / delta 1-pyrroline-5-carboxylate dehydrogenase: putA.
- L-erythro-4-Hydroxyglutamate <=> L-1-Pyrroline-3-hydroxy-5-carboxylate. L-1-Pyrroline-3-hydroxy-5-carboxylate + NADP+ + 2 H2O <=> L-erythro-4-Hydroxyglutamate + NADPH + H+ (R04445, EC 1.2.1.88). Catalysed by RHH-type transcriptional regulator, proline utilization regulon repressor / proline dehydrogenase / delta 1-pyrroline-5-carboxylate dehydrogenase: putA.
- L-erythro-4-Hydroxyglutamate <=> L-4-Hydroxyglutamate semialdehyde. L-erythro-4-Hydroxyglutamate + NADH + H+ <=> L-4-Hydroxyglutamate semialdehyde + NAD+ + H2O (R05051, EC 1.2.1.88). Catalysed by RHH-type transcriptional regulator, proline utilization regulon repressor / proline dehydrogenase / delta 1-pyrroline-5-carboxylate dehydrogenase: putA.
- Pyridoxine <=> Pyridoxine phosphate. ATP + Pyridoxine <=> ADP + Pyridoxine phosphate (R01909, EC 2.7.1.35). Catalysed by pyridoxine kinase: pdxY (NCTC13334_01993).
- Ammonia <=> Hydroxylamine. Ammonia + NAD+ + H2O <=> Hydroxylamine + NADH + H+ (R00143, EC 1.7.99.1). Catalysed by hydroxylamine reductase: hcp (NCTC13334_00792).
- Ammonia <=> Carbamoyl phosphate. ATP + Ammonia + HCO3- <=> ADP + Carbamoyl phosphate + H2O (R00150, EC 2.7.2.2). Catalysed by carbamate kinase: arcC1 (NCTC13334_00794).
- Acetyl phosphate <=> Acetate. Acetyl phosphate + H2O <=> Acetate + Orthophosphate (R00317, EC 3.6.1.7). Catalysed by acylphosphatase: yccX (NCTC13334_01671).
- Pyruvate <=> Acetyl-CoA. Pyruvate + CoA + NAD+ <=> Acetyl-CoA + CO2 + NADH + H+ (R00209, EC 1.2.1.104). Catalysed by pyruvate dehydrogenase E1 component: aceE (NCTC13334_01348); dihydrolipoyl dehydrogenase: lpdA; pyruvate dehydrogenase E2 component (dihydrolipoyllysine-residue acetyltransferase): aceF (NCTC13334_01349).
- Pyruvate <=> Acetyl-CoA. Acetyl-CoA + Formate <=> CoA + Pyruvate (R00212, EC 2.3.1.54). Catalysed by formate C-acetyltransferase: pflB (NCTC13334_00309).
- Pyruvate <=> (R)-Lactate. (R)-Lactate + NAD+ <=> Pyruvate + NADH + H+ (R00704, EC 1.1.1.28). Catalysed by D-lactate dehydrogenase (quinone): dld (NCTC13334_01776); D-lactate dehydrogenase: ldhA (NCTC13334_01159).
- Pyruvate <=> L-Cysteine. L-Cysteine + H2O <=> Hydrogen sulfide + Pyruvate + Ammonia (R00782, EC 4.4.1.13). Catalysed by cysteine-S-conjugate beta-lyase: metC.
- L-Cystine <=> Thiocysteine. L-Cystine + H2O <=> Pyruvate + Ammonia + Thiocysteine (R02408, EC 4.4.1.13). Catalysed by cysteine-S-conjugate beta-lyase: metC.
- L-Cysteate <=> 3-Sulfopyruvate. L-Cysteate + 2-Oxoglutarate <=> 3-Sulfopyruvate + L-Glutamate (R02433, EC 2.6.1.1). Catalysed by aspartate aminotransferase: aspC.
- D-Alanine <=> D-Alanyl-D-alanine. ATP + 2 D-Alanine <=> ADP + Orthophosphate + D-Alanyl-D-alanine (R01150, EC 6.3.2.4). Catalysed by D-alanine-D-alanine ligase: ddlB (NCTC13334_01201).
- 3-Sulfinylpyruvate <=> 3-Sulfino-L-alanine. 3-Sulfino-L-alanine + 2-Oxoglutarate <=> 3-Sulfinylpyruvate + L-Glutamate (R02619, EC 2.6.1.1). Catalysed by aspartate aminotransferase: aspC.
- L-Cysteine + [Enzyme]-cysteine <=> [Enzyme]-S-sulfanylcysteine. [Enzyme]-cysteine + L-Cysteine <=> [Enzyme]-S-sulfanylcysteine + L-Alanine (R07460, EC 2.8.1.7). Catalysed by cysteine desulfurase: nifS2 (NCTC13334_01090).
- Pyruvate <=> (R)-Lactate. (R)-Lactate + Quinone <=> Pyruvate + Hydroquinone (R11591, EC 1.1.5.12). Catalysed by D-lactate dehydrogenase (quinone): dld.
- Mercaptopyruvate <=> L-Cysteine. L-Cysteine + 2-Oxoglutarate <=> Mercaptopyruvate + Glutamate (R00896, EC 2.6.1.1). Catalysed by aspartate aminotransferase: aspC.
- Phosphoenolpyruvate <=> Pyruvate. Nucleoside triphosphate + Pyruvate <=> NDP + Phosphoenolpyruvate (R02320, EC 2.7.1.40). Catalysed by pyruvate kinase: pykA.
- Glyoxylate <=> Glycolate. Glycolate + NAD+ <=> Glyoxylate + NADH + H+ (R00717, EC 1.1.1.29). Catalysed by glycerate dehydrogenase: NCTC13334_01864.
- 2-Oxoglutarate <=> Succinyl-CoA. 2-Oxoglutarate + CoA + NAD+ <=> Succinyl-CoA + CO2 + NADH + H+ (R08549, EC 1.2.1.105). Catalysed by 2-oxoglutarate dehydrogenase E1 component: sucA; dihydrolipoyl dehydrogenase: lpdA; 2-oxoglutarate dehydrogenase E2 component (dihydrolipoamide succinyltransferase): sucB.
- Itaconate <=> Itaconyl-CoA. ATP + Itaconate + CoA <=> ADP + Orthophosphate + Itaconyl-CoA (R02404, EC 6.2.1.5). Catalysed by succinyl-CoA synthetase alpha subunit: sucD; succinyl-CoA synthetase beta subunit: sucC.
- GTP <=> GMP. GTP + H2O <=> GMP + Diphosphate (R00426, EC 3.6.1.9). Catalysed by nucleoside triphosphate diphosphatase: mazG.
- GTP <=> Guanosine 3'-diphosphate 5'-triphosphate. ATP + GTP <=> AMP + Guanosine 3'-diphosphate 5'-triphosphate (R00429, EC 2.7.6.5). Catalysed by GTP pyrophosphokinase: relA (NCTC13334_00300); GTP diphosphokinase / guanosine-3',5'-bis(diphosphate) 3'-diphosphatase: spoT (NCTC13334_02045).
- Guanosine 3'-diphosphate 5'-triphosphate <=> Guanosine 3',5'-bis(diphosphate). Guanosine 3'-diphosphate 5'-triphosphate + H2O <=> Guanosine 3',5'-bis(diphosphate) + Orthophosphate (R03409, EC 3.6.1.11, 3.6.1.40). Catalysed by exopolyphosphatase / guanosine-5'-triphosphate,3'-diphosphate pyrophosphatase: ppx (NCTC13334_00481).
- Guanosine 3',5'-bis(diphosphate) <=> GDP. Guanosine 3',5'-bis(diphosphate) + H2O <=> GDP + Diphosphate (R00336, EC 3.1.7.2). Catalysed by GTP diphosphokinase / guanosine-3',5'-bis(diphosphate) 3'-diphosphatase: spoT.
- GDP <=> GTP. GTP + Pyruvate <=> GDP + Phosphoenolpyruvate (R00430, EC 2.7.1.40). Catalysed by pyruvate kinase: pykA.
- GTP <=> 3',5'-Cyclic GMP. GTP <=> 3',5'-Cyclic GMP + Diphosphate (R00434, EC 4.6.1.1). Catalysed by adenylate cyclase, class 1: NCTC13334_00858.
- Guanine <=> GMP. GMP + Diphosphate <=> Guanine + 5-Phospho-alpha-D-ribose 1-diphosphate (R01229, EC 2.4.2.22, 2.4.2.8). Catalysed by hypoxanthine phosphoribosyltransferase: hpt (NCTC13334_01296); xanthine phosphoribosyltransferase: gpt (NCTC13334_00501).
- Xanthine <=> Xanthosine 5'-phosphate. Xanthosine 5'-phosphate + Diphosphate <=> Xanthine + 5-Phospho-alpha-D-ribose 1-diphosphate (R02142, EC 2.4.2.22, 2.4.2.8). Catalysed by hypoxanthine phosphoribosyltransferase: hpt; xanthine phosphoribosyltransferase: gpt.
- Xanthosine 5'-phosphate <=> Xanthosine. Xanthosine 5'-phosphate + H2O <=> Xanthosine + Orthophosphate (R02719, EC 3.1.3.5). Catalysed by 5'/3'-nucleotidase: surE; 5'-nucleotidase / UDP-sugar diphosphatase: ushA.
- Xanthosine <=> Xanthine. Xanthosine + Orthophosphate <=> Xanthine + alpha-D-Ribose 1-phosphate (R02297, EC 2.4.2.1). Catalysed by purine-nucleoside phosphorylase: deoD.
- dGTP <=> dGMP. dGTP + H2O <=> dGMP + Diphosphate (R01855, EC 3.6.1.-). Catalysed by XTP/dITP diphosphohydrolase: NCTC13334_00348.
- dGTP <=> Deoxyguanosine. dGTP + H2O <=> Deoxyguanosine + Triphosphate (R01856, EC 3.1.5.1). Catalysed by dGTPase: dgt (NCTC13334_01572).
- Deoxyguanosine <=> dGMP. dGMP + H2O <=> Deoxyguanosine + Orthophosphate (R01968, EC 3.1.3.5, 3.1.3.89). Catalysed by 5'/3'-nucleotidase: surE; 5'-deoxynucleotidase: yfbR (NCTC13334_01255); 5'-nucleotidase / UDP-sugar diphosphatase: ushA.
- Deoxyguanosine <=> Guanine. Deoxyguanosine + Orthophosphate <=> Guanine + 2-Deoxy-D-ribose 1-phosphate (R01969, EC 2.4.2.1). Catalysed by purine-nucleoside phosphorylase: deoD.
- GTP <=> dGTP. GTP + Formate <=> dGTP + CO2 + H2O (R11633, EC 1.1.98.6). Catalysed by ribonucleoside-triphosphate reductase (formate): nrdD (NCTC13334_01424).
- Dihydrofolate <=> Folate. Dihydrofolate + NAD+ <=> Folate + NADH + H+ (R02235, EC 1.5.1.3). Catalysed by dihydrofolate reductase: folA.
- Folate <=> Tetrahydrofolate. Tetrahydrofolate + 2 NAD+ <=> Folate + 2 NADH + 2 H+ (R00937, EC 1.5.1.3). Catalysed by dihydrofolate reductase: folA.
- Tetrahydrofolate <=> 10-Formyltetrahydrofolate. 10-Formyltetrahydrofolate + H2O <=> Formate + Tetrahydrofolate (R00944, EC 3.5.1.10). Catalysed by formyltetrahydrofolate deformylase: purU (NCTC13334_01786).
- Folinic acid <=> 5,10-Methenyltetrahydrofolate. ATP + Folinic acid + H+ <=> ADP + Orthophosphate + 5,10-Methenyltetrahydrofolate (R02301, EC 6.3.3.2). Catalysed by 5-formyltetrahydrofolate cyclo-ligase: NCTC13334_00092.
- Tetrahydrofolate <=> 10-Formyltetrahydrofolate. L-Methionyl-tRNA + 10-Formyltetrahydrofolate <=> Tetrahydrofolate + N-Formylmethionyl-tRNA (R03940, EC 2.1.2.9). Catalysed by methionyl-tRNA formyltransferase: fmt (NCTC13334_00819).
- Tetrahydrofolate <=> 5,10-Methenyltetrahydrofolate. 5'-Phosphoribosylglycinamide + 5,10-Methenyltetrahydrofolate + H2O <=> 5'-Phosphoribosyl-N-formylglycinamide + Tetrahydrofolate (R04326, EC 2.1.2.2). Catalysed by phosphoribosylglycinamide formyltransferase 1: purN.
- Folate <=> Tetrahydrofolate. Tetrahydrofolate + 2 NADP+ <=> Folate + 2 NADPH + 2 H+ (R00940, EC 1.5.1.3). Catalysed by dihydrofolate reductase: folA.
- Dihydrofolate <=> Folate. Dihydrofolate + NADP+ <=> Folate + NADPH + H+ (R02236, EC 1.5.1.3). Catalysed by dihydrofolate reductase: folA.
- L-Methionine <=> Methanethiol. O-Acetyl-L-homoserine + Methanethiol <=> L-Methionine + Acetate (R00651, EC 2.5.1.49). Catalysed by O-acetylhomoserine (thiol)-lyase: metB (NCTC13334_01345).
- Thiosulfate <=> Sulfite. Thiosulfate + Cyanide ion <=> Sulfite + Thiocyanate (R01931, EC 2.8.1.1). Catalysed by thiosulfate sulfurtransferase: glpE (NCTC13334_00435); thiosulfate sulfurtransferase: pspE (NCTC13334_01708).
- P1,P4-Bis(5'-adenosyl)tetraphosphate <=> ADP. P1,P4-Bis(5'-adenosyl)tetraphosphate + H2O <=> 2 ADP (R00125, EC 3.6.1.41). Catalysed by bis(5'-nucleosyl)-tetraphosphatase (symmetrical): apaH (NCTC13334_00263).
- AMP <=> Adenine. AMP + H2O <=> Adenine + D-Ribose 5-phosphate (R00182, EC 3.2.2.4). Catalysed by pyrimidine/purine-5'-nucleotide nucleosidase: ygdH (NCTC13334_01564).
- Adenosine <=> Adenine. Adenosine + Orthophosphate <=> Adenine + alpha-D-Ribose 1-phosphate (R01561, EC 2.4.2.1). Catalysed by purine-nucleoside phosphorylase: deoD; purine-nucleoside/S-methyl-5'-thioadenosine phosphorylase / adenosine deaminase: trmU.
- AMP <=> Adenine. AMP + Diphosphate <=> Adenine + 5-Phospho-alpha-D-ribose 1-diphosphate (R00190, EC 2.4.2.7). Catalysed by adenine phosphoribosyltransferase: apt (NCTC13334_01388).
- ATP <=> AMP. ATP + H2O <=> AMP + Diphosphate (R00087, EC 3.6.1.9). Catalysed by nucleoside triphosphate diphosphatase: mazG.
- ATP <=> 3',5'-Cyclic AMP. ATP <=> 3',5'-Cyclic AMP + Diphosphate (R00089, EC 4.6.1.1). Catalysed by adenylate cyclase, class 1: NCTC13334_00858.
- 3',5'-Cyclic AMP <=> AMP. 3',5'-Cyclic AMP + H2O <=> AMP (R00191, EC 3.1.4.53). Catalysed by 3',5'-cyclic-AMP phosphodiesterase: cpdA (NCTC13334_01179).
- dATP <=> dADP. dATP + Pyruvate <=> dADP + Phosphoenolpyruvate (R01138, EC 2.7.1.40). Catalysed by pyruvate kinase: pykA.
- dADP <=> dAMP. ATP + dAMP <=> ADP + dADP (R01547, EC 2.7.4.3). Catalysed by adenylate kinase: adk.
- dAMP <=> Deoxyadenosine. dAMP + H2O <=> Deoxyadenosine + Orthophosphate (R02088, EC 3.1.3.5, 3.1.3.89). Catalysed by 5'/3'-nucleotidase: surE; 5'-deoxynucleotidase: yfbR; 5'-nucleotidase / UDP-sugar diphosphatase: ushA.
- Deoxyadenosine <=> Adenine. Deoxyadenosine + Orthophosphate <=> Adenine + 2-Deoxy-D-ribose 1-phosphate (R02557, EC 2.4.2.1). Catalysed by purine-nucleoside phosphorylase: deoD.
- ATP <=> dATP. ATP + Formate <=> dATP + CO2 + H2O (R11634, EC 1.1.98.6). Catalysed by ribonucleoside-triphosphate reductase (formate): nrdD.
- Dimethyl sulfide <=> Dimethyl sulfoxide. Dimethyl sulfide + Menaquinone + H2O <=> Dimethyl sulfoxide + Menaquinol (R09501, EC 1.8.5.3). Catalysed by anaerobic dimethyl sulfoxide reductase subunit A: dmsA_1 (NCTC13334_01820); anaerobic dimethyl sulfoxide reductase subunit B: dmsB (NCTC13334_01819); anaerobic dimethyl sulfoxide reductase subunit C: dmsC (NCTC13334_01818).
- 1-(5'-Phosphoribosyl)-5-amino-4-imidazolecarboxamide <=> 5-Amino-4-imidazolecarboxyamide. 1-(5'-Phosphoribosyl)-5-amino-4-imidazolecarboxamide + Diphosphate <=> 5-Amino-4-imidazolecarboxyamide + 5-Phospho-alpha-D-ribose 1-diphosphate (R04378, EC 2.4.2.7). Catalysed by adenine phosphoribosyltransferase: apt.
- Hypoxanthine <=> Deoxyinosine. Deoxyinosine + Orthophosphate <=> Hypoxanthine + 2-Deoxy-D-ribose 1-phosphate (R02748, EC 2.4.2.1). Catalysed by purine-nucleoside phosphorylase: deoD.
- IMP <=> Hypoxanthine. IMP + Diphosphate <=> Hypoxanthine + 5-Phospho-alpha-D-ribose 1-diphosphate (R01132, EC 2.4.2.8). Catalysed by hypoxanthine phosphoribosyltransferase: hpt.
- Dimethylallyl diphosphate <=> tRNA containing 6-isopentenyladenosine. Dimethylallyl diphosphate + tRNA adenine <=> Diphosphate + tRNA containing 6-isopentenyladenosine (R01122, EC 2.5.1.75). Catalysed by tRNA dimethylallyltransferase: miaA (NCTC13334_01977).
- 3-Methyl-2-oxobutanoic acid <=> L-Valine. L-Valine + Pyruvate <=> 3-Methyl-2-oxobutanoic acid + L-Alanine (R01215, EC 2.6.1.66). Catalysed by alanine-synthesizing transaminase: NCTC13334_01270.
- 2-Oxobutanoate <=> Propanoyl-CoA. 2-Oxobutanoate + CoA <=> Propanoyl-CoA + Formate (R06987, EC 2.3.1.54). Catalysed by formate C-acetyltransferase: pflB.
- D-Fructose <=> D-Fructose 6-phosphate. ATP + D-Fructose <=> ADP + D-Fructose 6-phosphate (R00760, EC 2.7.1.4). Catalysed by fructokinase: rbsK (NCTC13334_01933).
- D-Fructose 1-phosphate <=> Glycerone phosphate. D-Fructose 1-phosphate <=> Glycerone phosphate + D-Glyceraldehyde (R02568, EC 4.1.2.13). Catalysed by fructose-bisphosphate aldolase, class II: fbaA.
- D-Fructose 1-phosphate <=> D-Fructose 1,6-bisphosphate. ATP + D-Fructose 1-phosphate <=> ADP + D-Fructose 1,6-bisphosphate (R13203, EC 2.7.1.56). Catalysed by 1-phosphofructokinase: lacC (NCTC13334_00489).
- D-Mannose <=> D-Mannose 6-phosphate. Protein N(pi)-phospho-L-histidine + D-Mannose <=> Protein histidine + D-Mannose 6-phosphate (R02630, EC 2.7.1.191). Catalysed by mannose PTS system EIIAB component: manX (NCTC13334_00008); mannose PTS system EIIC component: manY (NCTC13334_00007); mannose PTS system EIID component: manZ (NCTC13334_00006).
- D-Fructose <=> D-Fructose 1-phosphate. Protein N(pi)-phospho-L-histidine + D-Fructose <=> Protein histidine + D-Fructose 1-phosphate (R03232, EC 2.7.1.202). Catalysed by fructose PTS system EIIBC or EIIC component: fruA (NCTC13334_00488).
- alpha-D-Glucose <=> beta-D-Glucose (R01602, EC 5.1.3.3). Catalysed by aldose 1-epimerase: galM.
- alpha-D-Glucose 6-phosphate <=> alpha-D-Glucose. Protein N(pi)-phospho-L-histidine + D-Glucose <=> Protein histidine + alpha-D-Glucose 6-phosphate (R02738, EC 2.7.1.199). Catalysed by sugar PTS system EIIA component: crr (NCTC13334_01967).
- CTP <=> CMP. CTP + H2O <=> CMP + Diphosphate (R00515, EC 3.6.1.9). Catalysed by nucleoside triphosphate diphosphatase: mazG.
- CMP <=> Cytosine. CMP + H2O <=> Cytosine + D-Ribose 5-phosphate (R00510, EC 3.2.2.10). Catalysed by pyrimidine/purine-5'-nucleotide nucleosidase: ygdH.
- CMP <=> Cytidine. CMP + H2O <=> Cytidine + Orthophosphate (R00511, EC 3.1.3.5). Catalysed by 5'/3'-nucleotidase: surE; 5'-nucleotidase / UDP-sugar diphosphatase: ushA.
- Cytidine <=> Uridine. Cytidine + H2O <=> Uridine + Ammonia (R01878, EC 3.5.4.5). Catalysed by cytidine deaminase: cdd (NCTC13334_01611).
- CMP <=> Cytidine. ATP + Cytidine <=> ADP + CMP (R00513, EC 2.7.1.48). Catalysed by uridine kinase: udk (NCTC13334_01851).
- CMP <=> Cytidine. UTP + Cytidine <=> UDP + CMP (R00516). Catalysed by uridine kinase: udk.
- CMP <=> Cytidine. GTP + Cytidine <=> GDP + CMP (R00517, EC 2.7.1.48). Catalysed by uridine kinase: udk.
- CMP <=> Cytidine. dATP + Cytidine <=> dADP + CMP (R01548). Catalysed by uridine kinase: udk.
- CMP <=> Cytidine. dGTP + Cytidine <=> dGDP + CMP (R02091). Catalysed by uridine kinase: udk.
- CMP <=> Cytidine. dCTP + Cytidine <=> dCDP + CMP (R02371). Catalysed by uridine kinase: udk.
- CMP <=> Cytidine. dUTP + Cytidine <=> dUDP + CMP (R02372). Catalysed by uridine kinase: udk.
- CDP <=> CMP. ATP + CMP <=> ADP + CDP (R00512, EC 2.7.4.25). Catalysed by CMP/dCMP kinase: cmk (NCTC13334_01410).
- dCTP <=> dUTP. dCTP + H2O <=> dUTP + Ammonia (R02325, EC 3.5.4.13). Catalysed by dCTP deaminase: dcd (NCTC13334_01852).
- dUDP <=> dUMP. ATP + dUMP <=> ADP + dUDP (R02098, EC 2.7.4.9). Catalysed by dTMP kinase: tmk.
- dUTP <=> UTP. UTP + Formate <=> dUTP + CO2 + H2O (R11635, EC 1.1.98.6). Catalysed by ribonucleoside-triphosphate reductase (formate): nrdD.
- CTP <=> dCTP. CTP + Formate <=> dCTP + CO2 + H2O (R11636, EC 1.1.98.6). Catalysed by ribonucleoside-triphosphate reductase (formate): nrdD.
- L-Serine <=> Dehydroalanine. L-Serine <=> Dehydroalanine + H2O (R00590, EC 4.3.1.17). Catalysed by L-serine dehydratase: sdaB.
- L-Serine <=> 5,10-Methylenetetrahydromethanopterin. L-Serine + 5,6,7,8-Tetrahydromethanopterin <=> 5,10-Methylenetetrahydromethanopterin + Glycine + H2O (R09099, EC 2.1.2.1). Catalysed by glycine hydroxymethyltransferase: glyA.
- Chitobiose <=> N-Acetyl-D-glucosamine. Chitobiose + H2O <=> 2 N-Acetyl-D-glucosamine (R00022, EC 3.2.1.52). Catalysed by beta-N-acetylhexosaminidase: nagZ (NCTC13334_02066); hexosaminidase: strH.
- Uroporphyrinogen I <=> Coproporphyrinogen I. Uroporphyrinogen I <=> Coproporphyrinogen I + 4 CO2 (R04972, EC 4.1.1.37). Catalysed by uroporphyrinogen decarboxylase: hemE.
- Hydroxyproline <=> L-1-Pyrroline-3-hydroxy-5-carboxylate. Hydroxyproline + NAD+ <=> L-1-Pyrroline-3-hydroxy-5-carboxylate + NADH + H+ (R03291, EC 1.5.1.2). Catalysed by pyrroline-5-carboxylate reductase: proC.
- Hydroxyproline <=> L-1-Pyrroline-3-hydroxy-5-carboxylate. Hydroxyproline + NADP+ <=> L-1-Pyrroline-3-hydroxy-5-carboxylate + NADPH + H+ (R03293, EC 1.5.1.2). Catalysed by pyrroline-5-carboxylate reductase: proC.
- UMP <=> UTP. UTP + H2O <=> UMP + Diphosphate (R00662, EC 3.6.1.9). Catalysed by nucleoside triphosphate diphosphatase: mazG.
- UMP <=> Uridine. UMP + H2O <=> Uridine + Orthophosphate (R00963, EC 3.1.3.5). Catalysed by 5'/3'-nucleotidase: surE; 5'-nucleotidase / UDP-sugar diphosphatase: ushA.
- UMP <=> Uracil. UMP + Diphosphate <=> Uracil + 5-Phospho-alpha-D-ribose 1-diphosphate (R00966, EC 2.4.2.9). Catalysed by uracil phosphoribosyltransferase: upp (NCTC13334_01162); pyrimidine operon attenuation protein / uracil phosphoribosyltransferase: pyrR (NCTC13334_00499).
- UMP <=> Uridine. UTP + Uridine <=> UDP + UMP (R00967). Catalysed by uridine kinase: udk.
- UMP <=> Uridine. GTP + Uridine <=> GDP + UMP (R00968, EC 2.7.1.48). Catalysed by uridine kinase: udk.
- UMP <=> Uridine. ITP + Uridine <=> IDP + UMP (R00970). Catalysed by uridine kinase: udk.
- UMP <=> Uridine. dGTP + Uridine <=> dGDP + UMP (R01880). Catalysed by uridine kinase: udk.
- UMP <=> Uridine. dTTP + Uridine <=> dTDP + UMP (R02097). Catalysed by uridine kinase: udk.
- UMP <=> Uridine. dCTP + Uridine <=> dCDP + UMP (R02327). Catalysed by uridine kinase: udk.
- UMP <=> Uridine. dUTP + Uridine <=> dUDP + UMP (R02332). Catalysed by uridine kinase: udk.
- UMP <=> Uracil. UMP + H2O <=> Uracil + D-Ribose 5-phosphate (R12955, EC 3.2.2.10). Catalysed by pyrimidine/purine-5'-nucleotide nucleosidase: ygdH.
- Riboflavin <=> FMN. FMN + H2O <=> Riboflavin + Orthophosphate (R00548, EC 3.1.3.102, 3.1.3.2). Catalysed by acid phosphatase (class B): aphA_2 (NCTC13334_00759); FMN hydrolase / 5-amino-6-(5-phospho-D-ribitylamino)uracil phosphatase: NCTC13334_00216.
- Thiamin diphosphate <=> Thiamin monophosphate. Thiamin diphosphate + H2O <=> Thiamin monophosphate + Orthophosphate (R00615, EC 3.6.1.-). Catalysed by ribosome biogenesis GTPase / thiamine phosphate phosphatase: rsgA.
- Thiamin diphosphate <=> Thiamin triphosphate. Thiamin diphosphate + ADP <=> Thiamin triphosphate + AMP (R11319, EC 2.7.4.3). Catalysed by adenylate kinase: adk.
- Inositol 1-phosphate <=> myo-Inositol. Inositol 1-phosphate + H2O <=> myo-Inositol + Orthophosphate (R01185, EC 3.1.3.25). Catalysed by myo-inositol-1(or 4)-monophosphatase: suhB.
- Menaquinone <=> Menaquinol. Menaquinone + H+ + NADH <=> Menaquinol + NAD+ (R02964, EC 1.6.5.2). Catalysed by NAD(P)H dehydrogenase (quinone): kefF (NCTC13334_01357); NAD(P)H dehydrogenase (quinone): qorB (NCTC13334_00624).
- Links Ubiquinol and Ubiquinone. 2 Ubiquinol + Oxygen + 4 H+ <=> 2 Ubiquinone + 2 H2O + 4 H+ (R11325, EC 7.1.1.7). Catalysed by cytochrome bd ubiquinol oxidase subunit I: cydA (NCTC13334_01075); cytochrome bd ubiquinol oxidase subunit II: cydB (NCTC13334_01076).
- meso-2,6-Diaminoheptanedioate <=> UDP-N-acetylmuramoyl-L-alanyl-gamma-D-glutamyl-meso-2,6-diaminopimelate. ATP + UDP-N-acetylmuramoyl-L-alanyl-D-glutamate + meso-2,6-Diaminoheptanedioate <=> ADP + Orthophosphate + UDP-N-acetylmuramoyl-L-alanyl-gamma-D-glutamyl-meso-2,6-diaminopimelate (R02788, EC 6.3.2.13). Catalysed by UDP-N-acetylmuramoyl-L-alanyl-D-glutamate--2,6-diaminopimelate ligase: murE (NCTC13334_01194).
- UDP-N-acetylmuramoyl-L-alanyl-gamma-D-glutamyl-meso-2,6-diaminopimelate <=> UDP-N-acetylmuramoyl-L-alanyl-D-glutamyl-6-carboxy-L-lysyl-D-alanyl-D-alanine. ATP + UDP-N-acetylmuramoyl-L-alanyl-gamma-D-glutamyl-meso-2,6-diaminopimelate + D-Alanyl-D-alanine <=> ADP + Orthophosphate + UDP-N-acetylmuramoyl-L-alanyl-D-glutamyl-6-carboxy-L-lysyl-D-alanyl-D-alanine (R04617, EC 6.3.2.10). Catalysed by UDP-N-acetylmuramoyl-tripeptide--D-alanyl-D-alanine ligase: murF (NCTC13334_01195).
- UDP-N-acetylmuramoyl-L-alanyl-D-glutamyl-6-carboxy-L-lysyl-D-alanyl-D-alanine <=> Undecaprenyl-diphospho-N-acetylmuramoyl-L-alanyl-D-glutamyl-meso-2,6-diaminopimeloyl-D-alanyl-D-alanine. UDP-N-acetylmuramoyl-L-alanyl-D-glutamyl-6-carboxy-L-lysyl-D-alanyl-D-alanine + di-trans,poly-cis-Undecaprenyl phosphate <=> UMP + Undecaprenyl-diphospho-N-acetylmuramoyl-L-alanyl-D-glutamyl-meso-2,6-diaminopimeloyl-D-alanyl-D-alanine (R05630, EC 2.7.8.13). Catalysed by phospho-N-acetylmuramoyl-pentapeptide-transferase: mraY (NCTC13334_01196).
- Undecaprenyl-diphospho-N-acetylmuramoyl-L-alanyl-D-glutamyl-meso-2,6-diaminopimeloyl-D-alanyl-D-alanine <=> Undecaprenyl-diphospho-N-acetylmuramoyl-(N-acetylglucosamine)-L-alanyl-D-glutamyl-meso-2,6-diaminopimeloyl-D-alanyl-D-alanine. Undecaprenyl-diphospho-N-acetylmuramoyl-L-alanyl-D-glutamyl-meso-2,6-diaminopimeloyl-D-alanyl-D-alanine + UDP-N-acetyl-alpha-D-glucosamine <=> Undecaprenyl-diphospho-N-acetylmuramoyl-(N-acetylglucosamine)-L-alanyl-D-glutamyl-meso-2,6-diaminopimeloyl-D-alanyl-D-alanine + UDP (R05032, EC 2.4.1.227). Catalysed by UDP-N-acetylglucosamine--N-acetylmuramyl-(pentapeptide) pyrophosphoryl-undecaprenol N-acetylglucosamine transferase: murG (NCTC13334_01199).
- UDP-glucose <=> D-Glucose 1-phosphate. UDP-glucose + H2O <=> UMP + D-Glucose 1-phosphate (R00287, EC 3.6.1.9). Catalysed by nucleoside triphosphate diphosphatase: mazG.
- Sucrose <=> D-Glucose + D-Fructose. Sucrose + H2O <=> D-Fructose + D-Glucose (R00801, EC 3.2.1.26). Catalysed by beta-fructofuranosidase: scrB (NCTC13334_01935).
- O-Succinyl-L-homoserine <=> 2-Oxobutanoate. O-Succinyl-L-homoserine + H2O <=> 2-Oxobutanoate + Succinate + Ammonia (R00999, EC 2.5.1.48). Catalysed by cystathionine gamma-synthase: metI.
- O-Succinyl-L-homoserine <=> L-Homocysteine. O-Succinyl-L-homoserine + Hydrogen sulfide <=> L-Homocysteine + Succinate (R01288, EC 2.5.1.48). Catalysed by cystathionine gamma-synthase: metI.
- Nicotinate D-ribonucleotide <=> Deamino-NAD+. Deamino-NAD+ + H2O <=> AMP + Nicotinate D-ribonucleotide (R03004, EC 3.6.1.22, 3.6.1.9). Catalysed by NAD+ diphosphatase: nudC (NCTC13334_00097); nucleoside triphosphate diphosphatase: mazG.
- Nicotinate D-ribonucleotide <=> Nicotinate D-ribonucleoside. Nicotinate D-ribonucleotide + H2O <=> Nicotinate D-ribonucleoside + Orthophosphate (R03346, EC 3.1.3.5). Catalysed by 5'/3'-nucleotidase: surE; 5'-nucleotidase / UDP-sugar diphosphatase: ushA.
